Naphthalene degradation - Porphyrobacter sp. CACIAM 03H1
KEGG pathway porc00626
Organism: Porphyrobacter sp. CACIAM 03H1 (Prokaryotes > Bacteria > Alphaproteobacteria > Porphyrobacter)
The steps and any description are KEGG's general ones. This genome's genes are matched to them by orthology.
Only part of this genome's gene assignments is listed here.
Class: Metabolism > Xenobiotics biodegradation and metabolism

Reactions:
  1-Hydroxymethylnaphthalene => 1-Naphthaldehyde. 1-Hydroxymethylnaphthalene + NAD+ <=> 1-Naphthaldehyde + NADH + H+ (R06917, EC 1.1.1.1). Catalysed by S-(hydroxymethyl)glutathione dehydrogenase / alcohol dehydrogenase: CBR61_03875, CBR61_05310.
  (2-Naphthyl)methanol => 2-Naphthaldehyde. (2-Naphthyl)methanol + NAD+ <=> 2-Naphthaldehyde + NADH + H+ (R06927, EC 1.1.1.1). Catalysed by S-(hydroxymethyl)glutathione dehydrogenase / alcohol dehydrogenase: CBR61_03875, CBR61_05310.
